Nucleotide sugar metabolism in Bacillus cereus VD014
Subsystem of AGORA2 Bacillus cereus VD014, a genome-scale metabolic model of Bacillus cereus VD014, version 2.01. It holds 9 reactions and 13 genes.

1. GTP:alpha-D-glucose-1-phosphate guanylyltransferase (AGPGT)
   D-Glucose 1-phosphate + GTP + proton -> GDP-glucose + Diphosphate  (cytosol)
   Genes: IIA_RS28865

2. S-adenosyl-L-methionine:dTDP-3-amino-3,4,6-trideoxy-alpha-D-glucopyranose 3-N,N-dimethyltransferase (ATOGPDMT)
   2 S-Adenosyl-L-methionine + dTDP-3-amino-3,4,6-trideoxy-alpha-D-glucose <-> 2 S-Adenosyl-L-homocysteine + dTDP-alpha-D-desosamine + 2 proton  (cytosol)
   Genes: WP_000444379.1 or IIA_RS05465

3. S-adenosyl-L-methionine:dTDP-4-oxo-2,6-dideoxy-L-mannose methyltransferase (ODDOMMT)
   S-Adenosyl-L-methionine + dTDP-4-oxo-2,6-dideoxy-L-mannose <-> S-Adenosyl-L-homocysteine + dTDP-3-methyl-4-oxo-2,6-dideoxy-L-glucose + proton  (cytosol)
   Genes: WP_000444379.1 or IIA_RS05465

4. CDP-3,6-dideoxy-D-glucose 2-epimerase (DDOGE)
   CDP-3,6-dideoxy-D-glucose <-> CDP-3,6-dideoxy-D-mannose  (cytosol)
   Genes: WP_000140145.1 or IIA_RS24765

5. ADP:glucose-1-phosphate adenylyltransferase (G1PAT)
   ADP + D-Glucose 1-phosphate + proton <-> ADP alpha-D-glucoside(2-) + hydrogenphosphate  (cytosol)
   Genes: WP_000029487.1

6. Glucose-1-Phosphate Thymidylyltransferase (G1PTT), EC 2.7.7.24
   dTTP + D-Glucose 1-phosphate + proton -> dTDP-glucose(2-) + Diphosphate  (cytosol)
   Genes: IIA_RS05500

7. DTDPglucose 4, 6-Dehydratase (TDPGDH), EC 4.2.1.46
   dTDP-glucose(2-) -> dTDP-4-dehydro-6-deoxy-alpha-D-glucose(2-) + Water  (cytosol)
   Genes: IIA_RS05510 or IIA_RS01935 or WP_001024172.1

8. UDP-4-amino-4-deoxy-L-arabinose--oxoglutarate aminotransferase (OGLUAT)
   L-glutamate + UDP-4-ketopentose <-> 2-Oxoglutarate + UDP-4-amino-4-deoxy-L-arabinose  (cytosol)
   Genes: WP_000251220.1

9. ATP:D-ribose-5-phosphate 1-phosphotransferase (R5PPT)
   ATP + alpha-D-Ribose 5-phosphate <-> ADP + proton + D-Ribose 1,5-bisphosphate  (cytosol)
   Genes: IIA_RS25525 or WP_000280859.1

Genes: IIA_RS28865, WP_000444379.1, IIA_RS05465, WP_000140145.1, IIA_RS24765, WP_000029487.1, IIA_RS05500, WP_000251220.1, IIA_RS25525, WP_000280859.1, IIA_RS05510, IIA_RS01935, WP_001024172.1